Metabolic pathways - Simkania negevensis (part 1 of 4)
KEGG pathway sng01100
Organism: Simkania negevensis (Prokaryotes > Bacteria > Chlamydiota > Simkania)
Genes are placed on KEGG's reference pathway by orthology. The organism may not use every step.
Class: Pathway map

[Fatty acid biosynthesis, elongation (module M00083, complete in this genome)]
Step 1: Acetyl-[acyl-carrier protein] + Malonyl-[acyl-carrier protein] <=> Acetoacetyl-[acp]. Acetyl-[acyl-carrier protein] + Malonyl-[acyl-carrier protein] <=> Acetoacetyl-[acp] + CO2 + Acyl-carrier protein (R04355, EC 2.3.1.179). Catalysed by 3-oxoacyl-[acyl-carrier-protein] synthase II: KAS1 (SNE_A17070).
Step 2: Acetoacetyl-[acp] <=> (3R)-3-Hydroxybutanoyl-[acyl-carrier protein]. (3R)-3-Hydroxybutanoyl-[acyl-carrier protein] + NADP+ <=> Acetoacetyl-[acp] + NADPH + H+ (R04533, EC 1.1.1.100). Catalysed by 3-oxoacyl-[acyl-carrier protein] reductase: fabG-A (SNE_A08240), fabG-B (SNE_A10060).
Step 3: (3R)-3-Hydroxybutanoyl-[acyl-carrier protein] <=> But-2-enoyl-[acyl-carrier protein]. (3R)-3-Hydroxybutanoyl-[acyl-carrier protein] <=> But-2-enoyl-[acyl-carrier protein] + H2O (R04428, EC 4.2.1.59). Catalysed by 3-hydroxyacyl-[acyl-carrier-protein] dehydratase: fabZ (SNE_A21400).
Step 4: But-2-enoyl-[acyl-carrier protein] <=> Butyryl-[acp]. Butyryl-[acp] + NAD+ <=> But-2-enoyl-[acyl-carrier protein] + NADH + H+ (R04429, EC 1.3.1.9). Catalysed by enoyl-[acyl-carrier protein] reductase I: SNE_A10990. Alternatively: Butyryl-[acp] + NADP+ <=> But-2-enoyl-[acyl-carrier protein] + NADPH + H+ (R04430, EC 1.3.1.10). Catalysed by enoyl-[acyl-carrier protein] reductase I: SNE_A10990.
Step 5: Butyryl-[acp] + Malonyl-[acyl-carrier protein] <=> 3-Oxohexanoyl-[acp]. Butyryl-[acp] + Malonyl-[acyl-carrier protein] <=> 3-Oxohexanoyl-[acp] + CO2 + Acyl-carrier protein (R04952, EC 2.3.1.179). Catalysed by 3-oxoacyl-[acyl-carrier-protein] synthase II: KAS1.
Step 6: 3-Oxohexanoyl-[acp] <=> (3R)-3-Hydroxyhexanoyl-[acyl-carrier protein]. (3R)-3-Hydroxyhexanoyl-[acyl-carrier protein] + NADP+ <=> 3-Oxohexanoyl-[acp] + NADPH + H+ (R04953, EC 1.1.1.100). Catalysed by 3-oxoacyl-[acyl-carrier protein] reductase: fabG-A, fabG-B.
Step 7: (3R)-3-Hydroxyhexanoyl-[acyl-carrier protein] <=> trans-Hex-2-enoyl-[acp]. (3R)-3-Hydroxyhexanoyl-[acyl-carrier protein] <=> trans-Hex-2-enoyl-[acp] + H2O (R04954, EC 4.2.1.59). Catalysed by 3-hydroxyacyl-[acyl-carrier-protein] dehydratase: fabZ.
Step 8: trans-Hex-2-enoyl-[acp] <=> Hexanoyl-[acp]. Hexanoyl-[acp] + NAD+ <=> trans-Hex-2-enoyl-[acp] + NADH + H+ (R04955, EC 1.3.1.9). Catalysed by enoyl-[acyl-carrier protein] reductase I: SNE_A10990. Alternatively: Hexanoyl-[acp] + NADP+ <=> trans-Hex-2-enoyl-[acp] + NADPH + H+ (R04956, EC 1.3.1.10). Catalysed by enoyl-[acyl-carrier protein] reductase I: SNE_A10990.
Step 9: Hexanoyl-[acp] + Malonyl-[acyl-carrier protein] <=> 3-Oxooctanoyl-[acp]. Hexanoyl-[acp] + Malonyl-[acyl-carrier protein] <=> 3-Oxooctanoyl-[acp] + CO2 + Acyl-carrier protein (R04957, EC 2.3.1.179). Catalysed by 3-oxoacyl-[acyl-carrier-protein] synthase II: KAS1.
Step 10: 3-Oxooctanoyl-[acp] <=> (3R)-3-Hydroxyoctanoyl-[acyl-carrier protein]. (3R)-3-Hydroxyoctanoyl-[acyl-carrier protein] + NADP+ <=> 3-Oxooctanoyl-[acp] + NADPH + H+ (R04536, EC 1.1.1.100). Catalysed by 3-oxoacyl-[acyl-carrier protein] reductase: fabG-A, fabG-B.
Step 11: (3R)-3-Hydroxyoctanoyl-[acyl-carrier protein] <=> trans-Oct-2-enoyl-[acp]. (3R)-3-Hydroxyoctanoyl-[acyl-carrier protein] <=> trans-Oct-2-enoyl-[acp] + H2O (R04537, EC 4.2.1.59). Catalysed by 3-hydroxyacyl-[acyl-carrier-protein] dehydratase: fabZ.
Step 12: trans-Oct-2-enoyl-[acp] <=> Octanoyl-[acp]. Octanoyl-[acp] + NAD+ <=> trans-Oct-2-enoyl-[acp] + NADH + H+ (R04958, EC 1.3.1.9). Catalysed by enoyl-[acyl-carrier protein] reductase I: SNE_A10990. Alternatively: Octanoyl-[acp] + NADP+ <=> trans-Oct-2-enoyl-[acp] + NADPH + H+ (R04959, EC 1.3.1.10). Catalysed by enoyl-[acyl-carrier protein] reductase I: SNE_A10990.
Step 13: Octanoyl-[acp] + Malonyl-[acyl-carrier protein] <=> 3-Oxodecanoyl-[acp]. Octanoyl-[acp] + Malonyl-[acyl-carrier protein] <=> 3-Oxodecanoyl-[acp] + CO2 + Acyl-carrier protein (R04960, EC 2.3.1.179). Catalysed by 3-oxoacyl-[acyl-carrier-protein] synthase II: KAS1.
Step 14: 3-Oxodecanoyl-[acp] <=> (3R)-3-Hydroxydecanoyl-[acyl-carrier protein]. (3R)-3-Hydroxydecanoyl-[acyl-carrier protein] + NADP+ <=> 3-Oxodecanoyl-[acp] + NADPH (R04534, EC 1.1.1.100). Catalysed by 3-oxoacyl-[acyl-carrier protein] reductase: fabG-A, fabG-B.
Step 15: (3R)-3-Hydroxydecanoyl-[acyl-carrier protein] <=> trans-Dec-2-enoyl-[acp]. (3R)-3-Hydroxydecanoyl-[acyl-carrier protein] <=> trans-Dec-2-enoyl-[acp] + H2O (R04535, EC 4.2.1.59). Catalysed by 3-hydroxyacyl-[acyl-carrier-protein] dehydratase: fabZ.
Step 16: trans-Dec-2-enoyl-[acp] <=> Decanoyl-[acp]. Decanoyl-[acp] + NAD+ <=> trans-Dec-2-enoyl-[acp] + NADH + H+ (R04961, EC 1.3.1.9). Catalysed by enoyl-[acyl-carrier protein] reductase I: SNE_A10990. Alternatively: Decanoyl-[acp] + NADP+ <=> trans-Dec-2-enoyl-[acp] + NADPH + H+ (R04962, EC 1.3.1.10). Catalysed by enoyl-[acyl-carrier protein] reductase I: SNE_A10990.
Step 17: Decanoyl-[acp] + Malonyl-[acyl-carrier protein] <=> 3-Oxododecanoyl-[acp]. Decanoyl-[acp] + Malonyl-[acyl-carrier protein] <=> 3-Oxododecanoyl-[acp] + CO2 + Acyl-carrier protein (R04963, EC 2.3.1.179). Catalysed by 3-oxoacyl-[acyl-carrier-protein] synthase II: KAS1.
Step 18: 3-Oxododecanoyl-[acp] <=> (3R)-3-Hydroxydodecanoyl-[acyl-carrier protein]. (3R)-3-Hydroxydodecanoyl-[acyl-carrier protein] + NADP+ <=> 3-Oxododecanoyl-[acp] + NADPH + H+ (R04964, EC 1.1.1.100). Catalysed by 3-oxoacyl-[acyl-carrier protein] reductase: fabG-A, fabG-B.
Step 19: (3R)-3-Hydroxydodecanoyl-[acyl-carrier protein] <=> trans-Dodec-2-enoyl-[acp]. (3R)-3-Hydroxydodecanoyl-[acyl-carrier protein] <=> trans-Dodec-2-enoyl-[acp] + H2O (R04965, EC 4.2.1.59). Catalysed by 3-hydroxyacyl-[acyl-carrier-protein] dehydratase: fabZ.
Step 20: trans-Dodec-2-enoyl-[acp] <=> Dodecanoyl-[acyl-carrier protein]. Dodecanoyl-[acyl-carrier protein] + NAD+ <=> trans-Dodec-2-enoyl-[acp] + NADH + H+ (R04724, EC 1.3.1.9). Catalysed by enoyl-[acyl-carrier protein] reductase I: SNE_A10990. Alternatively: Dodecanoyl-[acyl-carrier protein] + NADP+ <=> trans-Dodec-2-enoyl-[acp] + NADPH + H+ (R04725, EC 1.3.1.10). Catalysed by enoyl-[acyl-carrier protein] reductase I: SNE_A10990.
Step 21: Dodecanoyl-[acyl-carrier protein] + Malonyl-[acyl-carrier protein] <=> 3-Oxotetradecanoyl-[acp]. Dodecanoyl-[acyl-carrier protein] + Malonyl-[acyl-carrier protein] <=> 3-Oxotetradecanoyl-[acp] + CO2 + Acyl-carrier protein (R04726, EC 2.3.1.179). Catalysed by 3-oxoacyl-[acyl-carrier-protein] synthase II: KAS1.
Step 22: 3-Oxotetradecanoyl-[acp] <=> (3R)-3-Hydroxytetradecanoyl-[acyl-carrier protein]. (3R)-3-Hydroxytetradecanoyl-[acyl-carrier protein] + NADP+ <=> 3-Oxotetradecanoyl-[acp] + NADPH + H+ (R04566, EC 1.1.1.100). Catalysed by 3-oxoacyl-[acyl-carrier protein] reductase: fabG-A, fabG-B.
Step 23: (3R)-3-Hydroxytetradecanoyl-[acyl-carrier protein] <=> trans-Tetradec-2-enoyl-[acp]. (3R)-3-Hydroxytetradecanoyl-[acyl-carrier protein] <=> trans-Tetradec-2-enoyl-[acp] + H2O (R04568, EC 4.2.1.59). Catalysed by 3-hydroxyacyl-[acyl-carrier-protein] dehydratase: fabZ.
Step 24: trans-Tetradec-2-enoyl-[acp] <=> Tetradecanoyl-[acp]. Tetradecanoyl-[acp] + NAD+ <=> trans-Tetradec-2-enoyl-[acp] + NADH + H+ (R04966, EC 1.3.1.9). Catalysed by enoyl-[acyl-carrier protein] reductase I: SNE_A10990. Alternatively: Tetradecanoyl-[acp] + NADP+ <=> trans-Tetradec-2-enoyl-[acp] + NADPH + H+ (R04967, EC 1.3.1.10). Catalysed by enoyl-[acyl-carrier protein] reductase I: SNE_A10990.
Step 25: Tetradecanoyl-[acp] + Malonyl-[acyl-carrier protein] <=> 3-Oxohexadecanoyl-[acp]. Tetradecanoyl-[acp] + Malonyl-[acyl-carrier protein] <=> 3-Oxohexadecanoyl-[acp] + CO2 + Acyl-carrier protein (R04968, EC 2.3.1.179). Catalysed by 3-oxoacyl-[acyl-carrier-protein] synthase II: KAS1.
Step 26: 3-Oxohexadecanoyl-[acp] <=> (3R)-3-Hydroxypalmitoyl-[acyl-carrier protein]. (3R)-3-Hydroxypalmitoyl-[acyl-carrier protein] + NADP+ <=> 3-Oxohexadecanoyl-[acp] + NADPH + H+ (R04543, EC 1.1.1.100). Catalysed by 3-oxoacyl-[acyl-carrier protein] reductase: fabG-A, fabG-B.
Step 27: (3R)-3-Hydroxypalmitoyl-[acyl-carrier protein] <=> trans-Hexadec-2-enoyl-[acp]. (3R)-3-Hydroxypalmitoyl-[acyl-carrier protein] <=> trans-Hexadec-2-enoyl-[acp] + H2O (R04544, EC 4.2.1.59). Catalysed by 3-hydroxyacyl-[acyl-carrier-protein] dehydratase: fabZ.
Step 28: trans-Hexadec-2-enoyl-[acp] <=> Hexadecanoyl-[acp]. Hexadecanoyl-[acp] + NAD+ <=> trans-Hexadec-2-enoyl-[acp] + NADH + H+ (R04969, EC 1.3.1.9). Catalysed by enoyl-[acyl-carrier protein] reductase I: SNE_A10990. Alternatively: Hexadecanoyl-[acp] + NADP+ <=> trans-Hexadec-2-enoyl-[acp] + NADPH + H+ (R04970, EC 1.3.1.10). Catalysed by enoyl-[acyl-carrier protein] reductase I: SNE_A10990.

[Pentose phosphate pathway (Pentose phosphate cycle) (module M00004, complete in this genome)]
Step 1: beta-D-Glucose 6-phosphate <=> D-Glucono-1,5-lactone 6-phosphate. beta-D-Glucose 6-phosphate + NADP+ <=> D-Glucono-1,5-lactone 6-phosphate + NADPH + H+ (R02736, EC 1.1.1.363, 1.1.1.49). Catalysed by glucose-6-phosphate 1-dehydrogenase: zwf (SNE_A09530). Alternatively: beta-D-Glucose 6-phosphate + NAD+ <=> D-Glucono-1,5-lactone 6-phosphate + NADH + H+ (R10907, EC 1.1.1.363). Catalysed by glucose-6-phosphate 1-dehydrogenase: zwf.
Step 2: D-Glucono-1,5-lactone 6-phosphate <=> 6-Phospho-D-gluconate. D-Glucono-1,5-lactone 6-phosphate + H2O <=> 6-Phospho-D-gluconate (R02035, EC 3.1.1.31). Catalysed by 6-phosphogluconolactonase: pgl (SNE_A09510).
Step 3: 6-Phospho-D-gluconate <=> D-Ribulose 5-phosphate. 6-Phospho-D-gluconate + NADP+ <=> D-Ribulose 5-phosphate + CO2 + NADPH + H+ (R01528, EC 1.1.1.44). Catalysed by 6-phosphogluconate dehydrogenase: gnd (SNE_A05030). Alternatively: 6-Phospho-D-gluconate + NAD+ <=> D-Ribulose 5-phosphate + CO2 + NADH + H+ (R10221, EC 1.1.1.343). Catalysed by 6-phosphogluconate dehydrogenase: gnd.
Step 4: D-Ribulose 5-phosphate <=> D-Xylulose 5-phosphate (R01529, EC 5.1.3.1). Catalysed by ribulose-phosphate 3-epimerase: rpe (SNE_A17480).
Step 5: From the product of step 3: D-Ribulose 5-phosphate <=> D-Ribose 5-phosphate. D-Ribose 5-phosphate <=> D-Ribulose 5-phosphate (R01056, EC 5.3.1.6). Catalysed by ribose 5-phosphate isomerase A: rpiA (SNE_A07910).
Step 6: D-Ribose 5-phosphate + D-Xylulose 5-phosphate <=> Sedoheptulose 7-phosphate + D-Glyceraldehyde 3-phosphate. Sedoheptulose 7-phosphate + D-Glyceraldehyde 3-phosphate <=> D-Ribose 5-phosphate + D-Xylulose 5-phosphate (R01641, EC 2.2.1.1). Catalysed by transketolase: tkt (SNE_A04190).
Step 7: Sedoheptulose 7-phosphate + D-Glyceraldehyde 3-phosphate <=> D-Erythrose 4-phosphate + D-Fructose 6-phosphate (R08575, EC 2.2.1.2). Catalysed by transaldolase: tal-A (SNE_A06740), tal-B (SNE_A15010).
Step 8: D-Erythrose 4-phosphate + D-Xylulose 5-phosphate <=> D-Fructose 6-phosphate + D-Glyceraldehyde 3-phosphate. D-Fructose 6-phosphate + D-Glyceraldehyde 3-phosphate <=> D-Erythrose 4-phosphate + D-Xylulose 5-phosphate (R01067, EC 2.2.1.1). Catalysed by transketolase: tkt.
Step 9: D-Fructose 6-phosphate <=> alpha-D-Glucose 6-phosphate. alpha-D-Glucose 6-phosphate <=> D-Fructose 6-phosphate (R13199, EC 5.3.1.9). Catalysed by glucose-6-phosphate isomerase: pgi (SNE_A12670).
Step 10: alpha-D-Glucose 6-phosphate <=> beta-D-Glucose 6-phosphate (R02739, EC 5.3.1.9). Catalysed by glucose-6-phosphate isomerase: pgi.

[Citrate cycle (TCA cycle, Krebs cycle) (module M00009, complete in this genome)]
Step 1: Acetyl-CoA + Oxaloacetate <=> Citrate. Citrate + CoA <=> Acetyl-CoA + H2O + Oxaloacetate (R00351, EC 2.3.3.1). Catalysed by citrate synthase: cIT (SNE_A07020).
Step 2: Citrate <=> Isocitrate. Citrate <=> cis-Aconitate + H2O (R01325, EC 4.2.1.3). Catalysed by aconitate hydratase A / 2-methylisocitrate dehydratase: acO2 (SNE_A12090). Then: Isocitrate <=> cis-Aconitate + H2O (R01900, EC 4.2.1.3). Catalysed by aconitate hydratase A / 2-methylisocitrate dehydratase: acO2. Alternatively: Citrate <=> Isocitrate (R01324, EC 4.2.1.3). Catalysed by aconitate hydratase A / 2-methylisocitrate dehydratase: acO2.
Step 3: Isocitrate <=> 2-Oxoglutarate. Isocitrate + NADP+ <=> Oxalosuccinate + NADPH + H+ (R01899, EC 1.1.1.42). Catalysed by isocitrate dehydrogenase: icd (SNE_A03720). Then: Oxalosuccinate <=> 2-Oxoglutarate + CO2 (R00268, EC 1.1.1.42). Catalysed by isocitrate dehydrogenase: icd. Alternatively: Isocitrate + NADP+ <=> 2-Oxoglutarate + CO2 + NADPH + H+ (R00267, EC 1.1.1.42). Catalysed by isocitrate dehydrogenase: icd.
Step 4: 2-Oxoglutarate + Enzyme N6-(lipoyl)lysine => [Dihydrolipoyllysine-residue succinyltransferase] S-succinyldihydrolipoyllysine. 2-Oxoglutarate + Thiamin diphosphate <=> 3-Carboxy-1-hydroxypropyl-ThPP + CO2 (R00621, EC 1.2.4.2). Catalysed by 2-oxoglutarate dehydrogenase E1 component: sucA (SNE_A11080). Then: 3-Carboxy-1-hydroxypropyl-ThPP + Enzyme N6-(lipoyl)lysine <=> [Dihydrolipoyllysine-residue succinyltransferase] S-succinyldihydrolipoyllysine + Thiamin diphosphate (R03316, EC 1.2.4.2). Catalysed by 2-oxoglutarate dehydrogenase E1 component: sucA. Alternatively: 2-Oxoglutarate + Enzyme N6-(lipoyl)lysine <=> [Dihydrolipoyllysine-residue succinyltransferase] S-succinyldihydrolipoyllysine + CO2 (R01700, EC 1.2.4.2). Catalysed by 2-oxoglutarate dehydrogenase E1 component: sucA.
Step 5: [Dihydrolipoyllysine-residue succinyltransferase] S-succinyldihydrolipoyllysine => Succinyl-CoA + Enzyme N6-(dihydrolipoyl)lysine. Succinyl-CoA + Enzyme N6-(dihydrolipoyl)lysine <=> CoA + [Dihydrolipoyllysine-residue succinyltransferase] S-succinyldihydrolipoyllysine (R02570, EC 2.3.1.61). Catalysed by 2-oxoglutarate dehydrogenase E2 component (dihydrolipoamide succinyltransferase): bfmBB (SNE_A03690), sucB (SNE_A11090).
Step 6: Enzyme N6-(dihydrolipoyl)lysine <=> Enzyme N6-(lipoyl)lysine. Enzyme N6-(dihydrolipoyl)lysine + NAD+ <=> Enzyme N6-(lipoyl)lysine + NADH + H+ (R07618, EC 1.8.1.4). Catalysed by dihydrolipoyl dehydrogenase: lpdA (SNE_A01990), dld1 (SNE_A11100).
Step 7: Succinyl-CoA <=> Succinate. ATP + Succinate + CoA <=> ADP + Orthophosphate + Succinyl-CoA (R00405, EC 6.2.1.5). Catalysed by succinyl-CoA synthetase alpha subunit: sucD (SNE_A16800); succinyl-CoA synthetase beta subunit: sucC (SNE_A16810).
Step 8: Succinate <=> Fumarate. Quinone + Succinate <=> Hydroquinone + Fumarate (R02164, EC 1.3.5.1). Catalysed by succinate dehydrogenase flavoprotein subunit: sdhA (SNE_A01370); succinate dehydrogenase iron-sulfur subunit: sdhB (SNE_A01380); succinate dehydrogenase cytochrome b subunit: SNE_A01360.
Step 9: Fumarate <=> (S)-Malate. (S)-Malate <=> Fumarate + H2O (R01082, EC 4.2.1.2). Catalysed by fumarate hydratase subunit alpha: SNE_A04020; fumarate hydratase subunit beta: SNE_A04010; fumarate hydratase, class II: fumC (SNE_A14840).
Step 10: (S)-Malate <=> Oxaloacetate. (S)-Malate + NAD+ <=> Oxaloacetate + NADH + H+ (R00342, EC 1.1.1.37). Catalysed by malate dehydrogenase: mdh (SNE_A07010).

[Deoxyribonucleotide biosynthesis, ADP/GDP/CDP/UDP => dATP/dGTP/dCTP/dUTP (module M00053, complete in this genome)]
Step 1: ADP <=> dADP. dADP + Thioredoxin disulfide + H2O <=> Thioredoxin + ADP (R02017, EC 1.17.4.1). Catalysed by ribonucleoside-diphosphate reductase alpha chain: nrdA (SNE_A16560); ribonucleoside-diphosphate reductase beta chain: nrdB (SNE_A16570).
Step 2: dADP <=> dATP. ATP + dADP <=> ADP + dATP (R01137, EC 2.7.4.6). Catalysed by nucleoside-diphosphate kinase: ndk (SNE_A19480).
Step 3: New starting compound: GDP <=> dGDP. dGDP + Thioredoxin disulfide + H2O <=> GDP + Thioredoxin (R02019, EC 1.17.4.1). Catalysed by ribonucleoside-diphosphate reductase alpha chain: nrdA; ribonucleoside-diphosphate reductase beta chain: nrdB.
Step 4: dGDP <=> dGTP. ATP + dGDP <=> ADP + dGTP (R01857, EC 2.7.4.6). Catalysed by nucleoside-diphosphate kinase: ndk.
Step 5: New starting compound: CDP <=> dCDP. dCDP + Thioredoxin disulfide + H2O <=> Thioredoxin + CDP (R02024, EC 1.17.4.1). Catalysed by ribonucleoside-diphosphate reductase alpha chain: nrdA; ribonucleoside-diphosphate reductase beta chain: nrdB.
Step 6: dCDP <=> dCTP. ATP + dCDP <=> ADP + dCTP (R02326, EC 2.7.4.6). Catalysed by nucleoside-diphosphate kinase: ndk.
Step 7: New starting compound: UDP <=> dUDP. dUDP + Thioredoxin disulfide + H2O <=> Thioredoxin + UDP (R02018, EC 1.17.4.1). Catalysed by ribonucleoside-diphosphate reductase alpha chain: nrdA; ribonucleoside-diphosphate reductase beta chain: nrdB.
Step 8: dUDP <=> dUTP. ATP + dUDP <=> ADP + dUTP (R02331, EC 2.7.4.6). Catalysed by nucleoside-diphosphate kinase: ndk.

[Shikimate pathway, phosphoenolpyruvate + erythrose-4P => chorismate (module M00022, complete in this genome)]
Step 1: Phosphoenolpyruvate + D-Erythrose 4-phosphate <=> 2-Dehydro-3-deoxy-D-arabino-heptonate 7-phosphate. Phosphoenolpyruvate + D-Erythrose 4-phosphate + H2O <=> 2-Dehydro-3-deoxy-D-arabino-heptonate 7-phosphate + Orthophosphate (R01826, EC 2.5.1.54). Catalysed by 3-deoxy-7-phosphoheptulonate synthase: aroF-C (SNE_A14780); 3-deoxy-7-phosphoheptulonate synthase: aroF-A (SNE_A10230), aroF-B (SNE_A11930).
Step 2: 2-Dehydro-3-deoxy-D-arabino-heptonate 7-phosphate <=> 3-Dehydroquinate. 2-Dehydro-3-deoxy-D-arabino-heptonate 7-phosphate <=> 3-Dehydroquinate + Orthophosphate (R03083, EC 4.2.3.4). Catalysed by 3-dehydroquinate synthase: aroB (SNE_A11900).
Step 3: 3-Dehydroquinate <=> 3-Dehydroshikimate. 3-Dehydroquinate <=> 3-Dehydroshikimate + H2O (R03084, EC 4.2.1.10). Catalysed by 3-dehydroquinate dehydratase / shikimate dehydrogenase: eMB3004 (SNE_A11980).
Step 4: 3-Dehydroshikimate <=> Shikimate. Shikimate + NADP+ <=> 3-Dehydroshikimate + NADPH + H+ (R02413, EC 1.1.1.25). Catalysed by 3-dehydroquinate dehydratase / shikimate dehydrogenase: eMB3004.
Step 5: Shikimate <=> Shikimate 3-phosphate. ATP + Shikimate <=> ADP + Shikimate 3-phosphate (R02412, EC 2.7.1.71). Catalysed by shikimate kinase: aROK (SNE_A11880).
Step 6: Shikimate 3-phosphate <=> 5-O-(1-Carboxyvinyl)-3-phosphoshikimate. Phosphoenolpyruvate + Shikimate 3-phosphate <=> Orthophosphate + 5-O-(1-Carboxyvinyl)-3-phosphoshikimate (R03460, EC 2.5.1.19). Catalysed by 3-phosphoshikimate 1-carboxyvinyltransferase: aroA (SNE_A11890).
Step 7: 5-O-(1-Carboxyvinyl)-3-phosphoshikimate <=> Chorismate. 5-O-(1-Carboxyvinyl)-3-phosphoshikimate <=> Chorismate + Orthophosphate (R01714, EC 4.2.3.5). Catalysed by chorismate synthase: aroC (SNE_A11870).

[Glycolysis, core module involving three-carbon compounds (module M00002, complete in this genome)]
Step 1: Glycerone phosphate <=> D-Glyceraldehyde 3-phosphate. D-Glyceraldehyde 3-phosphate <=> Glycerone phosphate (R01015, EC 5.3.1.1). Catalysed by triosephosphate isomerase (TIM): tpiA (SNE_A08910).
Step 2: D-Glyceraldehyde 3-phosphate <=> 3-Phospho-D-glyceroyl phosphate. D-Glyceraldehyde 3-phosphate + Orthophosphate + NAD+ <=> 3-Phospho-D-glyceroyl phosphate + NADH + H+ (R01061, EC 1.2.1.12). Catalysed by glyceraldehyde 3-phosphate dehydrogenase (phosphorylating): gap (SNE_A21050).
Step 3: 3-Phospho-D-glyceroyl phosphate <=> 3-Phospho-D-glycerate. ATP + 3-Phospho-D-glycerate <=> ADP + 3-Phospho-D-glyceroyl phosphate (R01512, EC 2.7.2.3). Catalysed by phosphoglycerate kinase: pgk (SNE_A22100).
Step 4: 3-Phospho-D-glycerate <=> 2-Phospho-D-glycerate. 2-Phospho-D-glycerate <=> 3-Phospho-D-glycerate (R01518, EC 5.4.2.11). Catalysed by 2,3-bisphosphoglycerate-dependent phosphoglycerate mutase: gpmA (SNE_A03070).
Step 5: 2-Phospho-D-glycerate <=> Phosphoenolpyruvate. 2-Phospho-D-glycerate <=> Phosphoenolpyruvate + H2O (R00658, EC 4.2.1.11). Catalysed by enolase 1/2/3: eno (SNE_A22490).
Step 6: Phosphoenolpyruvate <=> Pyruvate. ATP + Pyruvate <=> ADP + Phosphoenolpyruvate (R00200, EC 2.7.1.40). Catalysed by pyruvate kinase: pyk (SNE_A08670).

[Pyrimidine ribonucleotide biosynthesis, UMP => UDP/UTP,CDP/CTP (module M00052, complete in this genome)]
Step 1: UMP <=> UDP. ATP + UMP <=> ADP + UDP (R00158, EC 2.7.4.22). Catalysed by uridylate kinase: pyrH (SNE_A02400).
Step 2: UDP <=> UTP. ATP + UDP <=> ADP + UTP (R00156, EC 2.7.4.6). Catalysed by nucleoside-diphosphate kinase: ndk.
Step 3: UTP <=> CTP. ATP + UTP + Ammonia <=> ADP + Orthophosphate + CTP (R00571, EC 6.3.4.2). Catalysed by CTP synthase: pyrG (SNE_A09570). Alternatively: ATP + UTP + L-Glutamine + H2O <=> ADP + Orthophosphate + CTP + L-Glutamate (R00573, EC 6.3.4.2). Catalysed by CTP synthase: pyrG.
Step 4: CTP <=> CDP. ATP + CDP <=> ADP + CTP (R00570, EC 2.7.4.6). Catalysed by nucleoside-diphosphate kinase: ndk.

[NAD biosynthesis, aspartate => quinolinate => NAD (module M00115, complete in this genome)]
Step 1: L-Aspartate <=> Iminoaspartate. L-Aspartate + Oxygen <=> Iminoaspartate + Hydrogen peroxide (R00481, EC 1.4.3.16). Catalysed by L-aspartate oxidase: nadB1 (SNE_A13940).
Step 2: Iminoaspartate <=> Quinolinate. Quinolinate + 2 H2O + Orthophosphate <=> Iminoaspartate + Glycerone phosphate (R04292, EC 2.5.1.72). Catalysed by quinolinate synthase: nadA1 (SNE_A09550).
Step 3: Quinolinate <=> Nicotinate D-ribonucleotide. Nicotinate D-ribonucleotide + Diphosphate + CO2 <=> Quinolinate + 5-Phospho-alpha-D-ribose 1-diphosphate (R03348, EC 2.4.2.19). Catalysed by nicotinate-nucleotide pyrophosphorylase (carboxylating): nadC (SNE_A05880).
Step 4: Nicotinate D-ribonucleotide <=> Deamino-NAD+. ATP + Nicotinate D-ribonucleotide <=> Diphosphate + Deamino-NAD+ (R03005, EC 2.7.7.18). Catalysed by nicotinate-nucleotide adenylyltransferase: nadD (SNE_A17090).
Step 5: Deamino-NAD+ <=> NAD+. ATP + Deamino-NAD+ + L-Glutamine + H2O <=> AMP + Diphosphate + NAD+ + L-Glutamate (R00257, EC 6.3.5.1). Catalysed by NAD+ synthase (glutamine-hydrolysing): nadE (SNE_A03980).

[Adenine ribonucleotide biosynthesis, IMP => ADP,ATP (module M00049, complete in this genome)]
Step 1: IMP <=> N6-(1,2-Dicarboxyethyl)-AMP. GTP + IMP + L-Aspartate <=> GDP + Orthophosphate + N6-(1,2-Dicarboxyethyl)-AMP (R01135, EC 6.3.4.4). Catalysed by adenylosuccinate synthase: purA (SNE_A21770).
Step 2: N6-(1,2-Dicarboxyethyl)-AMP <=> AMP. N6-(1,2-Dicarboxyethyl)-AMP <=> Fumarate + AMP (R01083, EC 4.3.2.2). Catalysed by adenylosuccinate lyase: adsl (SNE_A00490).
Step 3: AMP <=> ADP. ATP + AMP <=> 2 ADP (R00127, EC 2.7.4.3). Catalysed by adenylate kinase: adk-A (SNE_A06310), adk-B (SNE_A11180).
Step 4: ADP <=> ATP. ATP + NDP <=> ADP + Nucleoside triphosphate (R00331, EC 2.7.4.6). Catalysed by nucleoside-diphosphate kinase: ndk.

[Fatty acid biosynthesis, initiation (module M00082, complete in this genome)]
Step 1: Acetyl-CoA <=> Malonyl-CoA. ATP + Acetyl-CoA + HCO3- <=> ADP + Orthophosphate + Malonyl-CoA (R00742, EC 6.4.1.2). Catalysed by acetyl-CoA carboxylase, biotin carboxylase subunit: accC1 (SNE_A17430); acetyl-CoA carboxylase carboxyl transferase subunit alpha: accA (SNE_A08010); acetyl-CoA carboxylase carboxyl transferase subunit beta: accD (SNE_A04380); acetyl-CoA carboxylase biotin carboxyl carrier protein: accB (SNE_A17440).
Step 2: Malonyl-CoA <=> Malonyl-[acyl-carrier protein]. Malonyl-CoA + Acyl-carrier protein <=> CoA + Malonyl-[acyl-carrier protein] (R01626, EC 2.3.1.39). Catalysed by [acyl-carrier-protein] S-malonyltransferase: fabD (SNE_A08230).
Step 3: From the substrate of step 1: Acetyl-CoA <=> Acetyl-[acyl-carrier protein]. Reaction R01624. No gene is listed for this step.
Step 4: Acetyl-[acyl-carrier protein] + Malonyl-[acyl-carrier protein] <=> Acetoacetyl-[acp]. Reaction R04355 (KAS1), as in step 1 of module M00083.
  Alternative to steps 3-4: Acetyl-CoA + Malonyl-[acyl-carrier protein] <=> Acetoacetyl-[acp]. Acetyl-CoA + Malonyl-[acyl-carrier protein] <=> Acetoacetyl-[acp] + CoA + CO2 (R10707, EC 2.3.1.180). Catalysed by 3-oxoacyl-[acyl-carrier-protein] synthase III: fabH (SNE_A08220).

[dTDP-L-Rha biosynthesis, Glc-1P => dTDP-L-Rha (module M00793, complete in this genome)]
Step 1: D-Glucose 1-phosphate <=> dTDP-glucose. dTTP + D-Glucose 1-phosphate <=> Diphosphate + dTDP-glucose (R02328, EC 2.7.7.24). Catalysed by glucose-1-phosphate thymidylyltransferase: rmlA (SNE_A17410).
Step 2: dTDP-glucose <=> dTDP-4-oxo-6-deoxy-D-glucose. dTDP-glucose <=> dTDP-4-oxo-6-deoxy-D-glucose + H2O (R06513, EC 4.2.1.46). Catalysed by dTDP-glucose 4,6-dehydratase: rfbB (SNE_A02590).
Step 3: dTDP-4-oxo-6-deoxy-D-glucose <=> dTDP-4-dehydro-beta-L-rhamnose (R06514, EC 5.1.3.13). Catalysed by dTDP-4-dehydrorhamnose 3,5-epimerase: rfbC-A (SNE_A02570), rfbC-B (SNE_A06720).
Step 4: dTDP-4-dehydro-beta-L-rhamnose <=> dTDP-L-rhamnose. dTDP-L-rhamnose + NADP+ <=> dTDP-4-dehydro-beta-L-rhamnose + NADPH + H+ (R02777, EC 1.1.1.133). Catalysed by dTDP-4-dehydrorhamnose reductase: spsK (SNE_A02580).

[Glycogen biosynthesis, glucose-1P => glycogen/starch (module M00854, complete in this genome)]
Step 1: D-Glucose 1-phosphate <=> UDP-glucose. UTP + D-Glucose 1-phosphate <=> Diphosphate + UDP-glucose (R00289, EC 2.7.7.9). Catalysed by UTP---glucose-1-phosphate uridylyltransferase: SNE_A18850.
Step 2: UDP-glucose <=> Amylose. Reaction R00292. No gene is listed for this step.
Step 3: From the substrate of step 1: D-Glucose 1-phosphate <=> ADP-glucose. ATP + D-Glucose 1-phosphate <=> Diphosphate + ADP-glucose (R00948, EC 2.7.7.27). Catalysed by glucose-1-phosphate adenylyltransferase: glgC (SNE_A01960).
Step 4: ADP-glucose <=> Amylose. ADP-glucose + Amylose <=> ADP + Amylose (R02421, EC 2.4.1.21). Catalysed by starch synthase: glgA (SNE_A18140).
Step 5: Amylose <=> Starch (R02110, EC 2.4.1.18). Catalysed by 1,4-alpha-glucan branching enzyme: glgB (SNE_A07190).

[Phosphatidylethanolamine (PE) biosynthesis, PA => PS => PE (module M00093, complete in this genome)]
Step 1: Phosphatidate <=> CDP-diacylglycerol. CTP + Phosphatidate <=> Diphosphate + CDP-diacylglycerol (R01799, EC 2.7.7.41). Catalysed by phosphatidate cytidylyltransferase: cdsA (SNE_A21750).
Step 2: CDP-diacylglycerol <=> Phosphatidylserine. CDP-diacylglycerol + L-Serine <=> CMP + Phosphatidylserine (R01800, EC 2.7.8.8). Catalysed by CDP-diacylglycerol---serine O-phosphatidyltransferase: pssA (SNE_A16540).
Step 3: Phosphatidylserine <=> Phosphatidylethanolamine. Phosphatidylserine <=> Phosphatidylethanolamine + CO2 (R02055, EC 4.1.1.65). Catalysed by phosphatidylserine decarboxylase: psd (SNE_A02080).

[GDP-Man biosynthesis, Fru-6P => GDP-Man (module M01000, complete in this genome)]
Step 1: D-Fructose 6-phosphate <=> D-Mannose 6-phosphate. D-Mannose 6-phosphate <=> D-Fructose 6-phosphate (R00772, EC 5.3.1.8). Catalysed by mannose-6-phosphate isomerase: gmuF (SNE_A22300); mannose-1-phosphate guanylyltransferase / mannose-6-phosphate isomerase: rfbM (SNE_A01480).
Step 2: D-Mannose 6-phosphate <=> D-Mannose 1-phosphate (R01818, EC 5.4.2.8). Catalysed by phosphomannomutase: pgcA (SNE_A05780).
Step 3: D-Mannose 1-phosphate <=> GDP-mannose. GTP + D-Mannose 1-phosphate <=> Diphosphate + GDP-mannose (R00885, EC 2.7.7.13). Catalysed by mannose-1-phosphate guanylyltransferase / mannose-6-phosphate isomerase: rfbM.

[Phosphate acetyltransferase-acetate kinase pathway, acetyl-CoA => acetate (module M00579, complete in this genome)]
Step 1: Acetyl-CoA <=> Acetyl phosphate. Acetyl-CoA + Orthophosphate <=> CoA + Acetyl phosphate (R00230, EC 2.3.1.8). Catalysed by phosphate acetyltransferase: SNE_A08570, pta (SNE_A16920).
Step 2: Acetyl phosphate <=> Acetate. ATP + Acetate <=> ADP + Acetyl phosphate (R00315, EC 2.7.2.1). Catalysed by acetate kinase: ackA (SNE_A16930).

[Proline degradation, proline => glutamate (module M00970, complete in this genome)]
Step 1: L-Proline <=> (S)-1-Pyrroline-5-carboxylate. L-Proline + Quinone <=> (S)-1-Pyrroline-5-carboxylate + Hydroquinone (R01253, EC 1.5.5.2). Catalysed by RHH-type transcriptional regulator, proline utilization regulon repressor / proline dehydrogenase / delta 1-pyrroline-5-carboxylate dehydrogenase: putA (SNE_A22620).
Step 2: (S)-1-Pyrroline-5-carboxylate <=> L-Glutamate 5-semialdehyde. L-Glutamate 5-semialdehyde <=> (S)-1-Pyrroline-5-carboxylate + H2O (R03314). Non-enzymatic.
Step 3: L-Glutamate 5-semialdehyde <=> L-Glutamate. L-Glutamate 5-semialdehyde + NADP+ + H2O <=> L-Glutamate + NADPH + H+ (R13148, EC 1.2.1.88). Catalysed by RHH-type transcriptional regulator, proline utilization regulon repressor / proline dehydrogenase / delta 1-pyrroline-5-carboxylate dehydrogenase: putA.

[UDP-GlcA/GalA biosynthesis, UDP-Glc => UDP-GlcA => UDP-GalA (module M00999, complete in this genome)]
Step 1: UDP-glucose <=> UDP-glucuronate. UDP-glucose + H2O + 2 NAD+ <=> UDP-glucuronate + 2 NADH + 2 H+ (R00286, EC 1.1.1.22). Catalysed by UDPglucose 6-dehydrogenase: udg-A (SNE_A01430), udg-B (SNE_A09440).
Step 2: UDP-glucuronate <=> UDP-D-galacturonate (R01385, EC 5.1.3.6). Catalysed by UDP-glucuronate 4-epimerase: gAE4 (SNE_A02300).

[Reductive pentose phosphate cycle (Calvin cycle) (module M00165, partly present)]
Step 1: CO2 + D-Ribulose 1,5-bisphosphate <=> 3-Phospho-D-glycerate. Reaction R00024. No gene is listed for this step.
Step 2: 3-Phospho-D-glycerate <=> 3-Phospho-D-glyceroyl phosphate. Reaction R01512 (pgk), as in step 3 of module M00002.
Step 3: 3-Phospho-D-glyceroyl phosphate <=> D-Glyceraldehyde 3-phosphate. Reaction R01061 (gap), as in step 2 of module M00002.
Step 4: D-Glyceraldehyde 3-phosphate <=> Glycerone phosphate. Reaction R01015 (tpiA), as in step 1 of module M00002.
Step 5: D-Glyceraldehyde 3-phosphate + Glycerone phosphate <=> D-Fructose 1,6-bisphosphate. D-Fructose 1,6-bisphosphate <=> Glycerone phosphate + D-Glyceraldehyde 3-phosphate (R01068, EC 4.1.2.13). Catalysed by fructose-bisphosphate aldolase, class I: fbaB (SNE_A11650).
Step 6: D-Fructose 1,6-bisphosphate <=> D-Fructose 6-phosphate. Reaction R00762. No gene is listed for this step.
Step 7: D-Fructose 6-phosphate + D-Glyceraldehyde 3-phosphate <=> D-Erythrose 4-phosphate + D-Xylulose 5-phosphate. Reaction R01067 (tkt), as in step 8 of module M00004.
Step 8: D-Erythrose 4-phosphate + Glycerone phosphate <=> Sedoheptulose 1,7-bisphosphate. Sedoheptulose 1,7-bisphosphate <=> Glycerone phosphate + D-Erythrose 4-phosphate (R01829, EC 4.1.2.13). Catalysed by fructose-bisphosphate aldolase, class I: fbaB.
Step 9: From the product of step 7: D-Erythrose 4-phosphate + D-Fructose 6-phosphate <=> Sedoheptulose 7-phosphate + D-Glyceraldehyde 3-phosphate. Reaction R08575 (tal-A, tal-B), as in step 7 of module M00004.
